AGORA2 Bacillus cereus BAG5X12 1: Alanine and aspartate metabolism
Organism: Bacillus cereus BAG5X12 1
16 reactions and 39 genes.

1. L-alanine dehydrogenase, EC 1.4.1.1
   L-alanine + H2O + NAD+ -> H+ + NADH + Ammonium + Pyruvate  (cytosol)
   Genes: 1053190.3.326.peg or 1053190.3.4234.peg or 1053190.3.5704.peg or 1053190.3.5705.peg

2. ala-L[c]:3-oxopropanoate aminotransferase, EC 2.6.1.18
   2-methyl-3-oxopropanoate + L-alanine <-> (S)-3-aminoisobutyric acid + Pyruvate  (cytosol)
   Genes: WP_000312924.1 or WP_000648368.1
   MetaNetX MNXR6030

3. Alanine Racemase, EC 5.1.1.1
   L-alanine <-> D-alanine  (cytosol)
   Genes: 1053190.3.2856.peg or 1053190.3.5373.peg
   Rhea 20252; KEGG R00401; MetaNetX MNXR95693

4. D-alanine--D-alanine ligase (EC 6.3.2.4)
   2 D-alanine + ATP -> ADP + D-Alanyl-D-alanine + H+ + phosphate  (cytosol)
   MetaNetX MNXR614

5. D-Amino acid dehydrogenase, EC 1.4.99.1
   D-alanine + FAD + H2O -> FADH2 + Ammonium + Pyruvate  (cytosol)
   Genes: IEG_RS11075
   MetaNetX MNXR82105

6. D-Aspartate:2-oxoglutarate aminotransferase
   4-hydroxy-2-oxoglutarate(2-) + D-aspartate <-> erythro-4-hydroxy-L-glutamate(1-) + Oxaloacetate  (cytosol)
   Genes: WP_000648368.1 or WP_000312924.1

7. Aspartate Transaminase, EC 2.6.1.1
   2-Oxoglutarate + L-aspartate <-> L-glutamate + Oxaloacetate  (cytosol)
   Genes: 1053190.3.1183.peg or 1053190.3.1854.peg or 1053190.3.2171.peg or 1053190.3.2238.peg or 1053190.3.2362.peg or 1053190.3.2385.peg or 1053190.3.2934.peg or 1053190.3.3301.peg or 1053190.3.4508.peg
   Rhea 21827; KEGG R00355; MetaNetX MNXR96079

8. D-Aspartate Oxidase
   D-aspartate + H2O + O2 -> Hydrogen peroxide + Ammonium + Oxaloacetate  (cytosol)
   Genes: WP_001215242.1

9. N-Acetyl-L-Aspartate Amidohydrolase, EC 3.5.1.15
   N-acetyl-L-aspartate(2-) + H2O -> Acetate + L-aspartate  (cytosol)
   Genes: IEG_RS13560
   MetaNetX MNXR101806

10. Argininosuccinate Synthase, EC 6.3.4.5
   L-aspartate + ATP + L-citrulline -> AMP + N(omega)-(L-Arginino)succinate + H+ + Diphosphate  (cytosol)
   Genes: 1053190.3.319_23.peg
   Rhea 10935; KEGG R01954; MetaNetX MNXR95949

11. Argininosuccinate Lyase, EC 4.3.2.1
   N(omega)-(L-Arginino)succinate <-> L-arginine + Fumarate  (cytosol)
   Genes: 1053190.3.1396_26.peg or 1053190.3.320_26.peg or 1053190.3.4498_25.peg
   Rhea 24023; KEGG R01086; MetaNetX MNXR95948

12. Asparagine Synthase (Glutamine-Hydrolysing), EC 6.3.5.4
   L-aspartate + ATP + L-glutamine + H2O -> AMP + L-asparagine + L-glutamate + H+ + Diphosphate  (cytosol)
   Genes: 1053190.3.1808_11.peg or 1053190.3.2473_13.peg or 1053190.3.2710_12.peg or 1053190.3.3148_11.peg or 1053190.3.3695_14.peg
   Rhea 12231; KEGG R00578; MetaNetX MNXR96059

13. L-Asparagine Amidohydrolase / Cyanoamino Acid Metabolism / Nitrogen Metabolism Ec:3.5.1.1 Ec:3.5.1.38
   L-asparagine + H2O -> L-aspartate + Ammonium  (cytosol)
   Genes: 1053190.3.1791_15.peg or 1053190.3.3351_15.peg
   MetaNetX MNXR81754

14. asparagine synthetase, EC 6.3.1.1
   L-aspartate + ATP + Ammonium -> AMP + L-asparagine + H+ + Diphosphate  (cytosol)
   Genes: 1053190.3.3092.peg
   MetaNetX MNXR81756

15. L Aspartate ammonia ligase ADP forming, irreversible
   L-aspartate + ATP + Ammonium -> ADP + L-asparagine + H+ + phosphate  (cytosol)
   Genes: WP_000287883.1

16. L-aspartase, EC 4.3.1.1
   L-aspartate -> Fumarate + Ammonium  (cytosol)
   Genes: IEG_RS15540 or WP_000562129.1 or IEG_RS21210 or WP_001251903.1 or IEG_RS09085 or WP_000224190.1
   Rhea 16604; KEGG R00490; MetaNetX MNXR96099

Genes: 1053190.3.326.peg, 1053190.3.4234.peg, 1053190.3.5704.peg, 1053190.3.5705.peg, 1053190.3.2856.peg, 1053190.3.5373.peg, 1053190.3.1396_26.peg, 1053190.3.320_26.peg, 1053190.3.4498_25.peg, 1053190.3.319_23.peg, 1053190.3.1808_11.peg, 1053190.3.2473_13.peg, 1053190.3.2710_12.peg, 1053190.3.3148_11.peg, 1053190.3.3695_14.peg, 1053190.3.3092.peg, WP_000287883.1, IEG_RS15540, WP_000562129.1, IEG_RS21210, WP_001251903.1, IEG_RS09085, WP_000224190.1, 1053190.3.1183.peg, 1053190.3.1854.peg, 1053190.3.2171.peg, 1053190.3.2238.peg, 1053190.3.2362.peg, 1053190.3.2385.peg, 1053190.3.2934.peg, 1053190.3.3301.peg, 1053190.3.4508.peg, IEG_RS11075, WP_000648368.1, WP_000312924.1, WP_001215242.1, IEG_RS13560, 1053190.3.1791_15.peg, 1053190.3.3351_15.peg